One subsystem of AGORA2 Enterococcus faecium TX0082, a genome-scale metabolic model of Enterococcus faecium TX0082, version 2.01: 7 reactions and 9 genes.

reaction | equation | compartment | EC | gene rule | PMID
D-Glutamate hydro-lyase (cyclizing) | D-Glutamate <=> 5-Oxo-D-proline + H2O | cytosol | - | pheA [WP_002289137.1] or HMPREF9522_RS10000 | -
glutamate racemase | D-Glutamate <=> L-glutamate | cytosol | 5.1.1.3 | 749520.3.2067.peg | -
L-Alanine Transaminase | 2-Oxoglutarate + L-alanine <=> L-glutamate + Pyruvate | cytosol | 2.6.1.2 | 749520.3.2371.peg | -
ATP:L-glutamate 1-phosphotransferase | ATP + L-glutamate + H+ <=> ADP + L-Glutamyl 1-phosphate | cytosol | - | E6A31_RS09165 [WP_002295135.1] or HMPREF9522_RS13910 | -
Glutamine Synthetase | ATP + L-glutamate + Ammonium => ADP + L-glutamine + H+ + phosphate | cytosol | 6.3.1.2 | 749520.3.2673_18.peg | -
glutaminase | L-glutamine + H2O => L-glutamate + Ammonium | cytosol | 1.4.1.13, 1.4.7.1, 3.5.1.2, 3.5.1.38, 4.3.3.6, 6.3.4.2, 6.3.5.2, 6.3.5.4, 6.3.5.5 | 749520.3.1447.peg | -
glutamate dehydrogenase (NADP) | L-glutamate + H2O + NADP+ <=> 2-Oxoglutarate + H+ + NADPH + Ammonium | cytosol | 1.4.1.4 | 749520.3.1070_8.peg | -

Subsystem: Glutamate metabolism